A KEGG organism pathway
Organism: Variovorax sp. YR566 (Prokaryotes > Bacteria > Betaproteobacteria > Variovorax)
The steps and any description are KEGG's general ones. This genome's genes are matched to them by orthology.
Only part of this genome's gene assignments is listed here.

[Reaction sequence 1 (genes listed for only part of it)]
1) Palmitoyl-CoA => trans-Hexadec-2-enoyl-CoA. Palmitoyl-CoA + FAD <=> trans-Hexadec-2-enoyl-CoA + FADH2 (R01279, EC 1.3.99.-). Catalysed by acyl-CoA dehydrogenase: ACTG4X_10000.
2) trans-Hexadec-2-enoyl-CoA <=> (S)-3-Hydroxyhexadecanoyl-CoA. Reaction R04738.
3) (S)-3-Hydroxyhexadecanoyl-CoA <=> 3-Oxopalmitoyl-CoA. Reaction R04737.
4) 3-Oxopalmitoyl-CoA <=> Tetradecanoyl-CoA + Acetyl-CoA. Tetradecanoyl-CoA + Acetyl-CoA <=> CoA + 3-Oxopalmitoyl-CoA (R03991, EC 2.3.1.16). Catalysed by acetyl-CoA acyltransferase: ACTG4X_22735.
5) Tetradecanoyl-CoA => trans-Tetradec-2-enoyl-CoA. Tetradecanoyl-CoA + FAD <=> trans-Tetradec-2-enoyl-CoA + FADH2 (R03990, EC 1.3.99.-). Catalysed by acyl-CoA dehydrogenase: ACTG4X_10000.
6) trans-Tetradec-2-enoyl-CoA <=> (S)-3-Hydroxytetradecanoyl-CoA. Reaction R04740.
7) (S)-3-Hydroxytetradecanoyl-CoA <=> 3-Oxotetradecanoyl-CoA. Reaction R04739.
8) 3-Oxotetradecanoyl-CoA <=> Lauroyl-CoA + Acetyl-CoA. Lauroyl-CoA + Acetyl-CoA <=> CoA + 3-Oxotetradecanoyl-CoA (R03858, EC 2.3.1.16). Catalysed by acetyl-CoA acyltransferase: ACTG4X_22735.
9) Lauroyl-CoA => 2-trans-Dodecenoyl-CoA. Lauroyl-CoA + FAD <=> 2-trans-Dodecenoyl-CoA + FADH2 (R03857, EC 1.3.99.-). Catalysed by acyl-CoA dehydrogenase: ACTG4X_10000.
10) 2-trans-Dodecenoyl-CoA <=> (S)-3-Hydroxydodecanoyl-CoA. Reaction R04170.
11) (S)-3-Hydroxydodecanoyl-CoA <=> 3-Oxododecanoyl-CoA. Reaction R04741.
12) 3-Oxododecanoyl-CoA <=> Decanoyl-CoA + Acetyl-CoA. Decanoyl-CoA + Acetyl-CoA <=> CoA + 3-Oxododecanoyl-CoA (R04742, EC 2.3.1.16). Catalysed by acetyl-CoA acyltransferase: ACTG4X_22735.
13) Decanoyl-CoA => trans-Dec-2-enoyl-CoA. Decanoyl-CoA + FAD <=> trans-Dec-2-enoyl-CoA + FADH2 (R04754, EC 1.3.99.-). Catalysed by acyl-CoA dehydrogenase: ACTG4X_10000.
14) trans-Dec-2-enoyl-CoA <=> (S)-Hydroxydecanoyl-CoA. Reaction R04744.
15) (S)-Hydroxydecanoyl-CoA <=> 3-Oxodecanoyl-CoA. Reaction R04743.
16) 3-Oxodecanoyl-CoA <=> Octanoyl-CoA + Acetyl-CoA. Octanoyl-CoA + Acetyl-CoA <=> CoA + 3-Oxodecanoyl-CoA (R03778, EC 2.3.1.16). Catalysed by acetyl-CoA acyltransferase: ACTG4X_22735.
17) Octanoyl-CoA => trans-Oct-2-enoyl-CoA. Octanoyl-CoA + FAD <=> trans-Oct-2-enoyl-CoA + FADH2 (R03777, EC 1.3.99.-). Catalysed by acyl-CoA dehydrogenase: ACTG4X_10000.
18) trans-Oct-2-enoyl-CoA <=> (S)-3-Hydroxyoctanoyl-CoA. Reaction R04746.
19) (S)-3-Hydroxyoctanoyl-CoA <=> 3-Oxooctanoyl-CoA. Reaction R04745.
20) 3-Oxooctanoyl-CoA <=> Hexanoyl-CoA + Acetyl-CoA. Hexanoyl-CoA + Acetyl-CoA <=> CoA + 3-Oxooctanoyl-CoA (R04747, EC 2.3.1.16). Catalysed by acetyl-CoA acyltransferase: ACTG4X_22735.
21) Hexanoyl-CoA => trans-Hex-2-enoyl-CoA. Hexanoyl-CoA + FAD <=> trans-Hex-2-enoyl-CoA + FADH2 (R04751, EC 1.3.99.-). Catalysed by acyl-CoA dehydrogenase: ACTG4X_10000.
22) trans-Hex-2-enoyl-CoA <=> (S)-Hydroxyhexanoyl-CoA. Reaction R04749.
23) (S)-Hydroxyhexanoyl-CoA <=> 3-Oxohexanoyl-CoA. Reaction R04748.
24) 3-Oxohexanoyl-CoA <=> Butanoyl-CoA + Acetyl-CoA. Acetyl-CoA + Butanoyl-CoA <=> CoA + 3-Oxohexanoyl-CoA (R01177, EC 2.3.1.16). Catalysed by acetyl-CoA acyltransferase: ACTG4X_22735.
25) Butanoyl-CoA <=> Crotonoyl-CoA. Butanoyl-CoA + FAD <=> FADH2 + Crotonoyl-CoA (R01175, EC 1.3.99.-). Catalysed by acyl-CoA dehydrogenase: ACTG4X_10000.
26) Crotonoyl-CoA <=> (S)-3-Hydroxybutanoyl-CoA. Reaction R03026.
27) (S)-3-Hydroxybutanoyl-CoA <=> Acetoacetyl-CoA. Reaction R01975.
28) Acetoacetyl-CoA <=> Acetyl-CoA. 2 Acetyl-CoA <=> CoA + Acetoacetyl-CoA (R00238, EC 2.3.1.16). Catalysed by acetyl-CoA acyltransferase: ACTG4X_22735.

[Further reactions]
  Acetyl-[acyl-carrier protein] + Malonyl-[acyl-carrier protein] => Acetoacetyl-[acp]. Acetyl-[acyl-carrier protein] + Malonyl-[acyl-carrier protein] <=> Acetoacetyl-[acp] + CO2 + Acyl-carrier protein (R04355, EC 2.3.1.179). Catalysed by 3-oxoacyl-[acyl-carrier-protein] synthase II: fabF (ACTG4X_09720).
  But-2-enoyl-[acyl-carrier protein] => Butyryl-[acp]. Butyryl-[acp] + NAD+ <=> But-2-enoyl-[acyl-carrier protein] + NADH + H+ (R04429, EC 1.3.1.9). Catalysed by enoyl-[acyl-carrier protein] reductase I: fabI (ACTG4X_17075).
  But-2-enoyl-[acyl-carrier protein] => Butyryl-[acp]. Butyryl-[acp] + NADP+ <=> But-2-enoyl-[acyl-carrier protein] + NADPH + H+ (R04430, EC 1.3.1.10). Catalysed by enoyl-[acyl-carrier protein] reductase I: fabI.
  Butyryl-[acp] + Malonyl-[acyl-carrier protein] => 3-Oxohexanoyl-[acp]. Butyryl-[acp] + Malonyl-[acyl-carrier protein] <=> 3-Oxohexanoyl-[acp] + CO2 + Acyl-carrier protein (R04952, EC 2.3.1.179). Catalysed by 3-oxoacyl-[acyl-carrier-protein] synthase II: fabF.
  trans-Hex-2-enoyl-[acp] => Hexanoyl-[acp]. Hexanoyl-[acp] + NAD+ <=> trans-Hex-2-enoyl-[acp] + NADH + H+ (R04955, EC 1.3.1.9). Catalysed by enoyl-[acyl-carrier protein] reductase I: fabI.
  trans-Hex-2-enoyl-[acp] => Hexanoyl-[acp]. Hexanoyl-[acp] + NADP+ <=> trans-Hex-2-enoyl-[acp] + NADPH + H+ (R04956, EC 1.3.1.10). Catalysed by enoyl-[acyl-carrier protein] reductase I: fabI.
  Hexanoyl-[acp] + Malonyl-[acyl-carrier protein] => 3-Oxooctanoyl-[acp]. Hexanoyl-[acp] + Malonyl-[acyl-carrier protein] <=> 3-Oxooctanoyl-[acp] + CO2 + Acyl-carrier protein (R04957, EC 2.3.1.179). Catalysed by 3-oxoacyl-[acyl-carrier-protein] synthase II: fabF.
  trans-Oct-2-enoyl-[acp] => Octanoyl-[acp]. Octanoyl-[acp] + NAD+ <=> trans-Oct-2-enoyl-[acp] + NADH + H+ (R04958, EC 1.3.1.9). Catalysed by enoyl-[acyl-carrier protein] reductase I: fabI.
  trans-Oct-2-enoyl-[acp] => Octanoyl-[acp]. Octanoyl-[acp] + NADP+ <=> trans-Oct-2-enoyl-[acp] + NADPH + H+ (R04959, EC 1.3.1.10). Catalysed by enoyl-[acyl-carrier protein] reductase I: fabI.
  Octanoyl-[acp] + Malonyl-[acyl-carrier protein] => 3-Oxodecanoyl-[acp]. Octanoyl-[acp] + Malonyl-[acyl-carrier protein] <=> 3-Oxodecanoyl-[acp] + CO2 + Acyl-carrier protein (R04960, EC 2.3.1.179). Catalysed by 3-oxoacyl-[acyl-carrier-protein] synthase II: fabF.
  trans-Dec-2-enoyl-[acp] => Decanoyl-[acp]. Decanoyl-[acp] + NAD+ <=> trans-Dec-2-enoyl-[acp] + NADH + H+ (R04961, EC 1.3.1.9). Catalysed by enoyl-[acyl-carrier protein] reductase I: fabI.
  trans-Dec-2-enoyl-[acp] => Decanoyl-[acp]. Decanoyl-[acp] + NADP+ <=> trans-Dec-2-enoyl-[acp] + NADPH + H+ (R04962, EC 1.3.1.10). Catalysed by enoyl-[acyl-carrier protein] reductase I: fabI.
  Decanoyl-[acp] + Malonyl-[acyl-carrier protein] => 3-Oxododecanoyl-[acp]. Decanoyl-[acp] + Malonyl-[acyl-carrier protein] <=> 3-Oxododecanoyl-[acp] + CO2 + Acyl-carrier protein (R04963, EC 2.3.1.179). Catalysed by 3-oxoacyl-[acyl-carrier-protein] synthase II: fabF.
  trans-Dodec-2-enoyl-[acp] => Dodecanoyl-[acyl-carrier protein]. Dodecanoyl-[acyl-carrier protein] + NAD+ <=> trans-Dodec-2-enoyl-[acp] + NADH + H+ (R04724, EC 1.3.1.9). Catalysed by enoyl-[acyl-carrier protein] reductase I: fabI.
  trans-Dodec-2-enoyl-[acp] => Dodecanoyl-[acyl-carrier protein]. Dodecanoyl-[acyl-carrier protein] + NADP+ <=> trans-Dodec-2-enoyl-[acp] + NADPH + H+ (R04725, EC 1.3.1.10). Catalysed by enoyl-[acyl-carrier protein] reductase I: fabI.
  Dodecanoyl-[acyl-carrier protein] + Malonyl-[acyl-carrier protein] => 3-Oxotetradecanoyl-[acp]. Dodecanoyl-[acyl-carrier protein] + Malonyl-[acyl-carrier protein] <=> 3-Oxotetradecanoyl-[acp] + CO2 + Acyl-carrier protein (R04726, EC 2.3.1.179). Catalysed by 3-oxoacyl-[acyl-carrier-protein] synthase II: fabF.
  trans-Tetradec-2-enoyl-[acp] => Tetradecanoyl-[acp]. Tetradecanoyl-[acp] + NAD+ <=> trans-Tetradec-2-enoyl-[acp] + NADH + H+ (R04966, EC 1.3.1.9). Catalysed by enoyl-[acyl-carrier protein] reductase I: fabI.
  trans-Tetradec-2-enoyl-[acp] => Tetradecanoyl-[acp]. Tetradecanoyl-[acp] + NADP+ <=> trans-Tetradec-2-enoyl-[acp] + NADPH + H+ (R04967, EC 1.3.1.10). Catalysed by enoyl-[acyl-carrier protein] reductase I: fabI.
  Tetradecanoyl-[acp] + Malonyl-[acyl-carrier protein] => 3-Oxohexadecanoyl-[acp]. Tetradecanoyl-[acp] + Malonyl-[acyl-carrier protein] <=> 3-Oxohexadecanoyl-[acp] + CO2 + Acyl-carrier protein (R04968, EC 2.3.1.179). Catalysed by 3-oxoacyl-[acyl-carrier-protein] synthase II: fabF.
  trans-Hexadec-2-enoyl-[acp] => Hexadecanoyl-[acp]. Hexadecanoyl-[acp] + NAD+ <=> trans-Hexadec-2-enoyl-[acp] + NADH + H+ (R04969, EC 1.3.1.9). Catalysed by enoyl-[acyl-carrier protein] reductase I: fabI.
  trans-Hexadec-2-enoyl-[acp] => Hexadecanoyl-[acp]. Hexadecanoyl-[acp] + NADP+ <=> trans-Hexadec-2-enoyl-[acp] + NADPH + H+ (R04970, EC 1.3.1.10). Catalysed by enoyl-[acyl-carrier protein] reductase I: fabI.
  Acetyl-CoA => Malonyl-CoA. ATP + Acetyl-CoA + HCO3- <=> ADP + Orthophosphate + Malonyl-CoA (R00742, EC 6.4.1.2). Catalysed by acetyl-CoA carboxylase, biotin carboxylase subunit: accC (ACTG4X_06715), accC (ACTG4X_28515); acetyl-CoA carboxylase carboxyl transferase subunit beta: accD (ACTG4X_09830).
  Hexadecanoyl-[acp] => 3-Oxostearoyl-[acp]. Hexadecanoyl-[acp] + Malonyl-[acyl-carrier protein] <=> 3-Oxostearoyl-[acp] + Acyl-carrier protein + CO2 (R07762, EC 2.3.1.179). Catalysed by 3-oxoacyl-[acyl-carrier-protein] synthase II: fabF.
  (2E)-Octadecenoyl-[acp] => Octadecanoyl-[acyl-carrier protein]. (2E)-Octadecenoyl-[acp] + NADH + H+ <=> Octadecanoyl-[acyl-carrier protein] + NAD+ (R07765, EC 1.3.1.9). Catalysed by enoyl-[acyl-carrier protein] reductase I: fabI.

Name of this pathway: Fatty acid metabolism - Variovorax sp. YR566
KEGG pathway vay01212
Class: Pathway map

[Modules complete in this genome]
  beta-Oxidation (M00087)
